A KEGG organism pathway
Organism: Massilia sp. YMA4 (Prokaryotes > Bacteria > Betaproteobacteria > Massilia)
The steps and any description are KEGG's general ones. This genome's genes are matched to them by orthology.

Interactions and regulation (reference wiring, genes placed by orthology)
* Key: -> activation, -| inhibition, => induced expression, =| repressed expression, --- binding, -+- dissociation, ..> indirect effect, -/- lost interaction, ... state change.
* DPH57_06760 [prtC]/DPH57_25135 [prtC] -| LL-37
* DPH57_00625 [acrA] group (DPH57_00625 [acrA], DPH57_08260 [acrA], DPH57_11670 [acrA], DPH57_24430 [acrA], DPH57_25405 [acrA], DPH57_26695 [acrA]) --- DPH57_00630 [acrB] group (DPH57_00630 [acrB], DPH57_08255 [acrB], DPH57_11665 [acrB], DPH57_24425 [acrB], DPH57_25400 [acrB], DPH57_26690 [acrB])
* the complex of DPH57_00625 [acrA] group + DPH57_00630 [acrB] group --- DPH57_17900 [tolC]
* DPH57_04440 [lpxA] -> KDO2-lipid A

Genes
* DPH57_24220: phosphoethanolamine transferase [K03760; EC 2.7.8.43]
* DPH57_25255: phosphoethanolamine transferase [K03760; EC 2.7.8.43]
* DPH57_06760: protease [K01406; EC 3.4.24.40]
* DPH57_25135: hypothetical protein [K01406; EC 3.4.24.40]
* DPH57_24365: N-acetylmuramoyl-L-alanine amidase [K01448; EC 3.5.1.28]
* DPH57_02700: serine peptidase [K04771; EC 3.4.21.107]
* DPH57_26955: peptidase [K04771; EC 3.4.21.107]
* DPH57_12590: thiol:disulfide interchange protein DsbA/DsbL [K03673; EC 1.8.4.15]
* DPH57_15780: thiol:disulfide interchange protein DsbA/DsbL [K03673; EC 1.8.4.15]
* DPH57_18075: thiol:disulfide interchange protein DsbA/DsbL [K03673; EC 1.8.4.15]
* DPH57_23130: hypothetical protein [K03673; EC 1.8.4.15]
* DPH57_09675: peptidyl-prolyl cis-trans isomerase [K03767; EC 5.2.1.8]
* DPH57_00625: efflux transporter periplasmic adaptor subunit [K03585]
* DPH57_08260: efflux transporter periplasmic adaptor subunit [K03585]
* DPH57_11670: efflux transporter periplasmic adaptor subunit [K03585]
* DPH57_24430: efflux RND transporter periplasmic adaptor subunit [K03585]
* DPH57_25405: efflux transporter periplasmic adaptor subunit [K03585]
* DPH57_26695: efflux transporter periplasmic adaptor subunit [K03585]
* DPH57_00630: hydrophobe/amphiphile efflux-1 family RND transporter [K18138]
* DPH57_08255: hydrophobe/amphiphile efflux-1 family RND transporter [K18138]
* DPH57_11665: AcrB/AcrD/AcrF family protein [K18138]
* DPH57_24425: AcrB/AcrD/AcrF family protein [K18138]
* DPH57_25400: AcrB/AcrD/AcrF family protein [K18138]
* DPH57_26690: multidrug efflux RND transporter permease subunit [K18138]
* DPH57_17900: channel protein TolC [K12340]
* DPH57_04440: acyl-[acyl-carrier-protein]--UDP-N-acetylglucosamine O-acyltransferase [K00677; EC 2.3.1.129]

The pathway described above: Cationic antimicrobial peptide (CAMP) resistance - Massilia sp. YMA4
KEGG pathway masy01503
Class: Human Diseases > Drug resistance: antimicrobial

Cationic antimicrobial peptides (CAMPs) play an important role in host defense against microbial infection and are key components of the innate immune response. These are found among all classes of life ranging from prokaryotes to humans. In addition to the natural peptides, thousands of synthetic variants have been produced. CAMPs weaken the integrity of the bacterial inner and outer membranes and subsequently kill bacterial cells. On the other hand, bacteria have developed a number of mechanisms against CAMPs. These resistance mechanisms include decreased affinity to CAMPs by substitution of anionic cell surface constituents with cationic molecules; biosynthesis and crosslinking of cell envelope components; external trapping mechanisms that bind or neutralize the CAMPs by direct secretion of proteins, or the release of CAMPs binding molecules from the host cell surface; membrane efflux pumps; and production of peptidases.
